Cardiolipin Biosynthesis CL(18:4(6Z,9Z,12Z,15Z)/22:6(4Z,7Z,10Z,13Z,16Z,19Z)/18:2(9Z,12Z)/20:4(5Z,8Z,11Z,14Z)) (SMP0343033)

Organism: Mus musculus
Category: Metabolite Pathway / Metabolic

Summary
Cardiolipin (CL) is an important component of the inner mitochondrial membrane where it constitutes about 20% of the total lipid composition. It is essential for the optimal function of numerous enzymes that are involved in mitochondrial energy metabolism (Wikipedia). Cardiolipin biosynthesis occurs mainly in the mitochondria, but there also exists an alternative synthesis route for CDP-diacylglycerol that takes place in the endoplasmic reticulum. This second route may supplement this pathway. All membrane-localized enzymes are coloured dark green in the image. First, dihydroxyacetone phosphate (or glycerone phosphate) from glycolysis is used by the cytosolic enzyme glycerol-3-phosphate dehydrogenase [NAD(+)] to synthesize sn-glycerol 3-phosphate. Second, the mitochondrial outer membrane enzyme glycerol-3-phosphate acyltransferase esterifies an acyl-group to the sn-1 position of sn-glycerol 3-phosphate to form 1-acyl-sn-glycerol 3-phosphate (lysophosphatidic acid or LPA). Third, the enzyme 1-acyl-sn-glycerol-3-phosphate acyltransferase converts LPA into phosphatidic acid (PA or 1,2-diacyl-sn-glycerol 3-phosphate) by esterifying an acyl-group to the sn-2 position of the glycerol backbone. PA is then transferred to the inner mitochondrial membrane to continue cardiolipin synthesis. Fourth, magnesium-dependent phosphatidate cytidylyltransferase catalyzes the conversion of PA into CDP-diacylglycerol. Fifth, CDP-diacylglycerol--glycerol-3-phosphate 3-phosphatidyltransferase synthesizes phosphatidylglycerophosphate (PGP). Sixth, phosphatidylglycerophosphatase and protein-tyrosine phosphatase dephosphorylates PGP to form phosphatidylglycerol (PG). Last, cardiolipin synthase catalyzes the synthesis of cardiolipin by transferring a phosphatidyl group from a second CDP-diacylglycerol to PG. It requires a divalent metal cation cofactor.

Reactions among these elements
1. Dihydroxyacetone phosphate + NADH => Glycerol 3-phosphate + NAD; enzyme: Glycerol-3-phosphate dehydrogenase [NAD(+)], cytoplasmic (Gpd1)
2. Stearidonoyl-CoA + Glycerol 3-phosphate => Coenzyme A + LysoPA(18:4(6Z,9Z,12Z,15Z)/0:0); enzyme: Glycerol-3-phosphate acyltransferase (Gpam)
3. LysoPA(18:4(6Z,9Z,12Z,15Z)/0:0) + Docosahexaenoyl-CoA => Coenzyme A + PA(18:4(6Z,9Z,12Z,15Z)/22:6(4Z,7Z,10Z,13Z,16Z,19Z)); enzyme: 1-Acyl-sn-glycerol-3-phosphate acyltransferase epsilon

Proteins
Glycerol-3-phosphate dehydrogenase [NAD(+)], cytoplasmic (Gpd1, P13707); Glycerol-3-phosphate dehydrogenase [NAD(+)], cytoplasmic (Gpd1, Q5DTS5); 1-Acyl-sn-glycerol-3-phosphate acyltransferase epsilon (Agpat5, Q9D1E8); 1-acyl-sn-glycerol-3-phosphate acyltransferase epsilon (Agpat5, Q8CGN6); Phosphatidate cytidylyltransferase 2 (Cds2, Q99L43); Phosphatidate cytidylyltransferase 2 (Cds2, Q6NSU1); CDP-diacylglycerol--glycerol-3-phosphate 3-phosphatidyltransferase, mitochondrial (Pgs1, Q8BHF7); CDP-diacylglycerol--glycerol-3-phosphate 3-phosphatidyltransferase, mitochondrial (Pgs1, Q8R4R7); Phosphatidylglycerophosphatase and protein-tyrosine phosphatase 1 (Ptpmt1, Q66GT5); Phosphatidylglycerophosphatase and protein-tyrosine phosphatase 1 (Ptpmt1, Q9D622); Glycerol-3-phosphate acyltransferase; Cardiolipin synthase

Genes in the diagram
Gpam, Crls1

Metabolites
CDP-DG(18:2(9Z,12Z)/20:4(5Z,8Z,11Z,14Z)); Coenzyme A; Cytidine monophosphate; Cytidine triphosphate; Dihydroxyacetone phosphate; Docosahexaenoyl-CoA; Glycerol 3-phosphate; Hydrogen Ion; LysoPA(18:4(6Z,9Z,12Z,15Z)/0:0); NAD; NADH; PA(18:4(6Z,9Z,12Z,15Z)/22:6(4Z,7Z,10Z,13Z,16Z,19Z)); PG(16:0/16:0); Phosphate; Pyrophosphate; Stearidonoyl-CoA; Water

References
PMID 3027100, PMID 3755721, PMID 3015943, PMID 1721057, PMID 16682971, PMID 16141072